Model Exported from COBRA Toolbox (emilpaulitz/PCM): Plastoquinone biosynthesis
Organism: an organism or community that the file does not name
5 reactions and 10 genes.

- alpha-Ketoglutarate, 2-Oxoglutarate + H+, proton + L-Tyrosine <=> Glutamate + 3-(4-Hydroxyphenyl)pyruvate in the chloroplast. L-tyrosine:2-oxoglutarate aminotransferase (EC 2.6.1.1, 2.6.1.9), encoded by At1g71920 or At2g22250 or At4g31990 or At5g10330 or At5g11520.
- O2, oxygen + 3-(4-Hydroxyphenyl)pyruvate => CO2, carbon dioxide + Homogentisate in the chloroplast. 4-hydroxyphenylpyruvate:oxygen oxidoreductase (hydroxylating,decarboxylating); 1.13.11.27, encoded by At1g06570.
- all-trans-Nonaprenyl diphosphate + Homogentisate <=> CO2, carbon dioxide + Diphosphate, Pyrophosphate + 3 H+, proton + 2-Methyl-6-solanyl-1,4-benzoquinol in the chloroplast. all-trans-nonaprenyl-diphosphate:homogentisate nonaprenyltransferase (decarboxylating); 2.5.1.117, encoded by At3g11945.
- 3 H+, proton + 5 [PR0101] Isopentenyl_diphosphate + Geranylgeranyl_diphosphate => 5 Diphosphate, Pyrophosphate + all-trans-Nonaprenyl diphosphate in the chloroplast. geranylgeranyl-diphosphate:isopentenyl-diphosphate transtransferase (adding 5 isopentenyl units; 2.5.1.85, encoded by At1g17050 or At1g78510.
- S-Adenosylmethionine + 2-Methyl-6-solanyl-1,4-benzoquinol => Adenosylhomocysteine + H+, proton + Plastoquinol-9 in the chloroplast. S-adenosyl-L-methionine:2-methyl-6-solanyl-1,4-benzoquinol C3-methyltransferase (EC 2.1.1.295), encoded by At3g63410.